De Novo Triacylglycerol Biosynthesis TG(i-22:0/14:0/a-13:0) (SMP0104220, PW105260)

Organism: Mus musculus
Category: Metabolite Pathway / Metabolic
Propagated by homology from SMP0041679

Summary
A triglyceride (TG, triacylglycerol, TAG, or triacylglyceride) is an ester derived from glycerol and three fatty acids. Triglycerides are the main constituents of body fat in humans and other animals, as well as vegetable fat. They are also present in the blood to enable the bidirectional transference of adipose fat and blood glucose from the liver, and are a major component of human skin oils (Wikipedia). De novo biosynthesis of triglycerides is also known as the phosphatidic acid pathway, and it is mainly associated with the liver and adipose tissue. All membrane-localized enzymes are coloured dark green in the image. First, dihydroxyacetone phosphate (or glycerone phosphate) from glycolysis is used by the cytosolic enzyme glycerol-3-phosphate dehydrogenase [NAD(+)] to synthesize sn-glycerol 3-phosphate. Second, the mitochondrial outer membrane enzyme glycerol-3-phosphate acyltransferase esterifies an acyl-group to the sn-1 position of sn-glycerol 3-phosphate to form 1-acyl-sn-glycerol 3-phosphate (lysophosphatidic acid or LPA). The next three steps are localized to the endoplasmic reticulum membrane. The enzyme 1-acyl-sn-glycerol-3-phosphate acyltransferase converts LPA into phosphatidic acid (1,2-diacyl-sn-glycerol 3-phosphate) by esterifying an acyl-group to the sn-2 position of the glycerol backbone. Next, magnesium-dependent phosphatidate phosphatase catalyzes the conversion of phosphatidic acid into diacylglycerol. Last, the enzyme diacylglycerol O-acyltransferase synthesizes triacylglycerol from diacylglycerol and a fatty acyl-CoA.

Steps
1. NADH + Dihydroxyacetone phosphate + Hydrogen Ion => NAD + Glycerol 3-phosphate; enzyme: Glycerol-3-phosphate dehydrogenase [NAD(+)], cytoplasmic (Gpd1)
2. Isodocosanoyl-CoA + Glycerol 3-phosphate => Coenzyme A + LPA(i-22:0/0:0); enzyme: Glycerol-3-phosphate acyltransferase 1, mitochondrial (Gpam)
3. Transport: LPA(i-22:0/0:0) [Mitochondrial Outer Membrane] => LPA(i-22:0/0:0) [Endoplasmic Reticulum Membrane]
4. LPA(i-22:0/0:0) + Tetradecanoyl-CoA => Coenzyme A + PA(i-22:0/14:0); enzyme: 1-acyl-sn-glycerol-3-phosphate acyltransferase beta (Agpat2)
5. PA(i-22:0/14:0) + Water => DG(i-22:0/14:0/0:0) + Phosphate; enzyme: Phosphatidate phosphatase LPIN1 (Lpin1)
6. DG(i-22:0/14:0/0:0) + Anteisotridecanoyl-CoA => Coenzyme A + TG(i-22:0/14:0/a-13:0); enzyme: Diacylglycerol O-acyltransferase 1 (Dgat1)

Linked pathways
Glycolysis via Dihydroxyacetone phosphate

Proteins
Diacylglycerol O-acyltransferase 1 (Dgat1, Q9Z2A7); Glycerol-3-phosphate acyltransferase 1, mitochondrial (Gpam, Q61586); Phosphatidate phosphatase LPIN1 (Lpin1, Q91ZP3); 1-acyl-sn-glycerol-3-phosphate acyltransferase beta (Agpat2, Q8K3K7); Glycerol-3-phosphate dehydrogenase [NAD(+)], cytoplasmic (Gpd1, P13707)

Metabolites
Anteisotridecanoyl-CoA; Coenzyme A; DG(i-22:0/14:0/0:0); Dihydroxyacetone phosphate; Glycerol 3-phosphate; Hydrogen Ion; Isodocosanoyl-CoA; LPA(i-22:0/0:0); NAD; NADH; PA(i-22:0/14:0); Phosphate; TG(i-22:0/14:0/a-13:0); Tetradecanoyl-CoA; Water

References
PMID 8944226, PMID 3027100, PMID 3755721, PMID 3015943, PMID 11792863, PMID 11138012, PMID 16141072